AGORA2 Yersinia enterocolitica subsp palearctica YE 149: Glycerophospholipid metabolism (part 2 of 2)
Organism: Yersinia enterocolitica subsp palearctica YE 149
207 reactions and 72 genes.

reaction | equation | compartment | EC | gene rule | PMID
DASYNI14: isotetradecanoyl-phosphatidate cytidylyltransferase | CTP + proton + 1,2-diisotetradecanoyl-sn-glycerol 3-phosphate (12-methyl-tridecanoyl, iso-C14) => CDP-1,2-diisotetradecanoylglycerol (12-methyl-tridecanoyl, iso-C14) + Diphosphate | cytosol | 2.7.7.41 | WP_005164047.1 or YE149_RS01570 | -
PGSAI14: isotetradecanoyl-CDPdiacylglycerolsn-glycerol-3-phosphate 3-phosphatidyltransferase | CDP-1,2-diisotetradecanoylglycerol (12-methyl-tridecanoyl, iso-C14) + Glycerol 3-phosphate => CMP + proton + Phosphatidylglycerophosphate (12-methyltridecanoyl, iso-C14) | cytosol | 2.7.8.5 | WP_005160174.1 or YE149_RS14365 | -
PGPPI14: isotetradecanoyl-Phosphatidylglycerophosphate phosphohydrolase | Water + Phosphatidylglycerophosphate (12-methyltridecanoyl, iso-C14) => Phosphatidylglycerol (12-methyltridecanoyl, iso-C14) + hydrogenphosphate | cytosol | 3.1.3.27 | (WP_005166509.1 or YE149_RS11030) or (WP_005165842.1 or YE149_RS15590) | -
PSSAI14: isotetradecanoyl-CDPdiacylglycerol-serine O-phosphatidyltransferase | CDP-1,2-diisotetradecanoylglycerol (12-methyl-tridecanoyl, iso-C14) + L-serine => CMP + proton + Phosphatidylserine (12-methyl-tridecanoyl, iso-C14) | cytosol | 2.7.8.8 | YE149_RS10500 | -
PSDI14: isotetradecanoyl-phosphatidylserine decarboxylase | proton + Phosphatidylserine (12-methyl-tridecanoyl, iso-C14) => Carbon dioxide + Phosphatidylethanolamine (12-methyl-tridecanoyl, iso-C14) | cytosol | 4.1.1.65 | YE149_RS03945 or WP_005156446.1 | -
G3PATI15: isopentadecanoyl-glycerol-3-phosphate O-acyltransferase | Glycerol 3-phosphate + proton + fa3coa,Iso-C15:0 CoA Isopentadecanoyl-CoA => 1-isopentadecanoyl-sn-glycerol 3-phosphate (13-methyl-tetradecanoyl, iso-C15) + Coenzyme A | cytosol | 2.3.1.15 | (YE149_RS07940 or WP_005160822.1) or (YE149_RS09030 and YE149_RS18000) | -
ACOAAGPATI15: isopentadecanoyl-1-acylglycerol-3-phosphate O-acyltransferase | 1-isopentadecanoyl-sn-glycerol 3-phosphate (13-methyl-tetradecanoyl, iso-C15) + fa3coa,Iso-C15:0 CoA Isopentadecanoyl-CoA => Coenzyme A + proton + 1,2-diisopentadecanoyl-sn-glycerol 3-phosphate (13-methyl-tetradecanoyl, iso-C15) | cytosol | 2.3.1.51 | WP_005160762.1 or YE149_RS09150 | -
DASYNI15: isopentadecanoyl-phosphatidate cytidylyltransferase | CTP + proton + 1,2-diisopentadecanoyl-sn-glycerol 3-phosphate (13-methyl-tetradecanoyl, iso-C15) => CDP-1,2-diisopentadecanoylglycerol (13-methyl-tetradecanoyl, iso-C15) + Diphosphate | cytosol | 2.7.7.41 | WP_005164047.1 or YE149_RS01570 | -
PGSAI15: isopentadecanoyl-CDPdiacylglycerolsn-glycerol-3-phosphate 3-phosphatidyltransferase | CDP-1,2-diisopentadecanoylglycerol (13-methyl-tetradecanoyl, iso-C15) + Glycerol 3-phosphate => CMP + proton + Phosphatidylglycerophosphate (13-methyltetradecanoyl, iso-C15) | cytosol | 2.7.8.5 | WP_005160174.1 or YE149_RS14365 | -
PGPPI15: isopentadecanoyl-Phosphatidylglycerophosphate phosphohydrolase | Water + Phosphatidylglycerophosphate (13-methyltetradecanoyl, iso-C15) => Phosphatidylglycerol (13-methyltetradecanoyl, iso-C15) + hydrogenphosphate | cytosol | 3.1.3.27 | (WP_005166509.1 or YE149_RS11030) or (YE149_RS15590 or WP_005165842.1) | -
PSSAI15: isopentadecanoyl-CDPdiacylglycerol-serine O-phosphatidyltransferase | CDP-1,2-diisopentadecanoylglycerol (13-methyl-tetradecanoyl, iso-C15) + L-serine => CMP + proton + Phosphatidylserine (13-methyl-tetradecanoyl, iso-C15) | cytosol | 2.7.8.8 | YE149_RS10500 | -
PSDI15: isopentadecanoyl-phosphatidylserine decarboxylase | proton + Phosphatidylserine (13-methyl-tetradecanoyl, iso-C15) => Carbon dioxide + Phosphatidylethanolamine (13-methyl-tetradecanoyl, iso-C15) | cytosol | 4.1.1.65 | YE149_RS03945 or WP_005156446.1 | -
G3PATI16: isohexadecanoyl-glycerol-3-phosphate O-acyltransferase | Glycerol 3-phosphate + proton + fa6coa,Iso-C16:0 CoA Isohexadecanoyl-CoA => 1-isohexadecanoyl-sn-glycerol 3-phosphate (14-methyl-pentadecanoyl, iso-C16) + Coenzyme A | cytosol | 2.3.1.15 | (YE149_RS07940 or WP_005160822.1) or (YE149_RS09030 and YE149_RS18000) | -
ACOAAGPATI16: isohexadecanoyl-1-acylglycerol-3-phosphate O-acyltransferase | 1-isohexadecanoyl-sn-glycerol 3-phosphate (14-methyl-pentadecanoyl, iso-C16) + fa6coa,Iso-C16:0 CoA Isohexadecanoyl-CoA => Coenzyme A + proton + 1,2-diisohexadecanoyl-sn-glycerol 3-phosphate (14-methyl-pentadecanoyl, iso-C16) | cytosol | 2.3.1.51 | YE149_RS09150 or WP_005160762.1 | -
DASYNI16: isohexadecanoyl-phosphatidate cytidylyltransferase | CTP + proton + 1,2-diisohexadecanoyl-sn-glycerol 3-phosphate (14-methyl-pentadecanoyl, iso-C16) => CDP-1,2-diisohexadecanoylglycerol (14-methyl-pentadecanoyl, iso-C16) + Diphosphate | cytosol | 2.7.7.41 | YE149_RS01570 or WP_005164047.1 | -
PGSAI16: isohexadecanoyl-CDPdiacylglycerolsn-glycerol-3-phosphate 3-phosphatidyltransferase | CDP-1,2-diisohexadecanoylglycerol (14-methyl-pentadecanoyl, iso-C16) + Glycerol 3-phosphate => CMP + proton + Phosphatidylglycerophosphate (14-methylpentadecanoyl, iso-C16) | cytosol | 2.7.8.5 | WP_005160174.1 or YE149_RS14365 | -
PGPPI16: isohexadecanoyl-Phosphatidylglycerophosphate phosphohydrolase | Water + Phosphatidylglycerophosphate (14-methylpentadecanoyl, iso-C16) => Phosphatidylglycerol (14-methylpentadecanoyl, iso-C16) + hydrogenphosphate | cytosol | 3.1.3.27 | (WP_005166509.1 or YE149_RS11030) or (WP_005165842.1 or YE149_RS15590) | -
PSSAI16: isohexadecanoyl-CDPdiacylglycerol-serine O-phosphatidyltransferase | CDP-1,2-diisohexadecanoylglycerol (14-methyl-pentadecanoyl, iso-C16) + L-serine => CMP + proton + Phosphatidylserine (14-methyl-pentadecanoyl, iso-C16) | cytosol | 2.7.8.8 | YE149_RS10500 | -
PSDI16: isohexadecanoyl-phosphatidylserine decarboxylase | proton + Phosphatidylserine (14-methyl-pentadecanoyl, iso-C16) => Carbon dioxide + Phosphatidylethanolamine (14-methyl-pentadecanoyl, iso-C16) | cytosol | 4.1.1.65 | WP_005156446.1 or YE149_RS03945 | -
G3PATI17: isoheptadecanoyl-glycerol-3-phosphate O-acyltransferase | Glycerol 3-phosphate + fa11coa, Iso-C17:0 CoA Isoheptadecanoyl-CoA => 1-isoheptadecanoyl-sn-glycerol 3-phosphate (15-methyl-hexadecanoyl, iso-C17) + Coenzyme A | cytosol | 2.3.1.15 | (WP_005160822.1 or YE149_RS07940) or (YE149_RS09030 and YE149_RS18000) | -
ACOAAGPATI17: isoheptadecanoyl-1-acylglycerol-3-phosphate O-acyltransferase | 1-isoheptadecanoyl-sn-glycerol 3-phosphate (15-methyl-hexadecanoyl, iso-C17) + fa11coa, Iso-C17:0 CoA Isoheptadecanoyl-CoA => Coenzyme A + 1,2-diisoheptadecanoyl-sn-glycerol 3-phosphate (15-methyl-hexadecanoyl, iso-C17) | cytosol | 2.3.1.51 | YE149_RS09150 or WP_005160762.1 | -
DASYNI17: isoheptadecanoyl-phosphatidate cytidylyltransferase | CTP + proton + 1,2-diisoheptadecanoyl-sn-glycerol 3-phosphate (15-methyl-hexadecanoyl, iso-C17) => CDP-1,2-diisoheptadecanoylglycerol (15-methyl-hexadecanoyl, iso-C17) + Diphosphate | cytosol | 2.7.7.41 | WP_005164047.1 or YE149_RS01570 | -
PGSAI17: isoheptadecanoyl-CDPdiacylglycerolsn-glycerol-3-phosphate 3-phosphatidyltransferase | CDP-1,2-diisoheptadecanoylglycerol (15-methyl-hexadecanoyl, iso-C17) + Glycerol 3-phosphate => CMP + proton + Phosphatidylglycerophosphate (15-methyl-hexadecanoyl, iso-C17) | cytosol | 2.7.8.5 | WP_005160174.1 or YE149_RS14365 | -
PGPPI17: isoheptadecanoyl-Phosphatidylglycerophosphate phosphohydrolase | Water + Phosphatidylglycerophosphate (15-methyl-hexadecanoyl, iso-C17) => Phosphatidylglycerol (15-methyl-hexadecanoyl, iso-C17) + hydrogenphosphate | cytosol | 3.1.3.27 | (YE149_RS11030 or WP_005166509.1) or (YE149_RS15590 or WP_005165842.1) | -
PSSAI17: isoheptadecanoyl-CDPdiacylglycerol-serine O-phosphatidyltransferase | CDP-1,2-diisoheptadecanoylglycerol (15-methyl-hexadecanoyl, iso-C17) + L-serine => CMP + proton + Phosphatidylserine (15-methyl-hexadecanoyl, iso-C17) | cytosol | 2.7.8.8 | YE149_RS10500 | -
PSDI17: isoheptadecanoyl-phosphatidylserine decarboxylase | proton + Phosphatidylserine (15-methyl-hexadecanoyl, iso-C17) => Carbon dioxide + Phosphatidylethanolamine (15-methyl-hexadecanoyl, iso-C17) | cytosol | 4.1.1.65 | YE149_RS03945 or WP_005156446.1 | -
G3PD1: Glycerol-3-Phosphate Dehydrogenase (NAD) | Glycerol 3-phosphate + Nicotinamide adenine dinucleotide <=> Dihydroxyacetone phosphate + proton + Nicotinamide adenine dinucleotide - reduced | cytosol | 1.1.1.94 | YE149_RS07400 or YE149_RS07400 | -
ALKP: Alkaline Phosphatase | Dihydroxyacetone phosphate + Water => glycerone + hydrogenphosphate | cytosol | 3.1.3.1 | (WP_005160894.1 or YE149_RS16215 or YE149_RS19505) or WP_005161096.1 | -
GPOAT: Acyl-CoA:glycerone-phosphate O-acyltransferase | Acyl coenzyme A + Dihydroxyacetone phosphate <=> 1-acylglycerone 3-phosphate(2-) + Coenzyme A + proton | cytosol | - | YE149_RS07835 or WP_005165464.1 | -
G3PD2: glycerol-3-phosphate dehydrogenase (NADP) | Glycerol 3-phosphate + Nicotinamide adenine dinucleotide phosphate => Dihydroxyacetone phosphate + proton + Nicotinamide adenine dinucleotide phosphate - reduced | cytosol | 1.1.1.94 | YE149_RS07400 or YE149_RS07400 | -
G3PD5: glycerol-3-phosphate dehydrogenase (ubiquinone-8) | Glycerol 3-phosphate + Ubiquinone-8 => Dihydroxyacetone phosphate + Ubiquinol-8 | cytosol | 1.1.99.5 | WP_005157493.1 | -
G3PD6: glycerol-3-phosphate dehydrogenase (menaquinone-8) | Glycerol 3-phosphate + Menaquinone 8 => Dihydroxyacetone phosphate + Menaquinol 8 | cytosol | 1.1.99.5 | YE149_RS05950 or ((WP_005163970.1 or YE149_RS04875) and YE149_RS04880) | -
G3PD7: glycerol-3-phosphate dehydrogenase (demethylmenaquinone-8) | 2-Demethylmenaquinone 8 + Glycerol 3-phosphate => 2-Demethylmenaquinol 8 + Dihydroxyacetone phosphate | cytosol | 1.1.99.5 | YE149_RS05950 or (YE149_RS04880 and (YE149_RS04875 or WP_005163970.1)) | -
G3PD8i: glycerol 3 phosphate dehydrogenase FAD irreversible | Flavin adenine dinucleotide oxidized + Glycerol 3-phosphate => Dihydroxyacetone phosphate + Flavin adenine dinucleotide reduced | cytosol | - | (YE149_RS04875 or WP_005163970.1) or YE149_RS05950 or YE149_RS04880 or WP_005157493.1 | -
GPDGPH: Glycerophosphodiester glycerophosphohydrolase | Glycerophosphodiester + Water <=> Glycerol 3-phosphate + proton + alcohol | cytosol | - | WP_005161306.1 | -
PSSA140: Phosphatidylserine syntase (n-C14:0) | CDP-1,2-ditetradecanoylglycerol + L-serine => CMP + proton + phosphatidylserine (ditetradecanoyl, n-C14:0) | cytosol | 2.7.8.8 | YE149_RS10500 | -
PSD140: Phosphatidylserine decarboxylase (n-C14:0) | proton + phosphatidylserine (ditetradecanoyl, n-C14:0) => Carbon dioxide + phosphatidylethanolamine (ditetradecanoyl, n-C14:0) | cytosol | 4.1.1.65 | WP_005156446.1 or YE149_RS03945 | -
ALAAH: N-Acyl-L-amino-acid amidohydrolase | N-Acyl-L-amino acid + Water <=> R total + proton + L-2-Amino acid | cytosol | - | WP_005165671.1 | -
CHCOAL: 6-carboxyhexanoate-CoA ligase | ATP + Coenzyme A + Pimelate => AMP + Pimeloyl-CoA + Diphosphate | cytosol | 6.2.1.14 | - | -
CHLPCTD: Choline Phosphate Cytididyltransferase | choline phosphate(1-) + CTP + proton => CDPcholine + Diphosphate | cytosol | 2.7.7.15 | WP_071598600.1 | -
AAGCPT: CDPcholine:1-alkenyl-2-acylglycerol cholinephosphotransferase | 1-Alkenyl-2-acylglycerol + CDPcholine <=> Choline plasmalogen + CMP + proton | cytosol | - | WP_005157619.1 | -
CPCTDTX: Choline-Phosphate Cytidylyltransferase | CTP + proton + N-Trimethyl-2-aminoethylphosphonate => CMP-N-trimethyl-2-aminoethylphosphonate + Diphosphate | cytosol | 2.7.7.15 | WP_071598600.1 | -
DAGK120: diacylglycerol kinase (n-C12:0) | 1,2-Diacyl-sn-glycerol (didodecanoyl, n-C12:0) + ATP => ADP + proton + 1,2-didodecanoyl-sn-glycerol 3-phosphate | cytosol | 2.7.1.107 | WP_005165710.1 or YE149_RS07945 | -
DAGK140: diacylglycerol kinase (n-C14:0) | 1,2-Diacyl-sn-glycerol (ditetradecanoyl, n-C14:0) + ATP => ADP + proton + 1,2-ditetradecanoyl-sn-glycerol 3-phosphate | cytosol | 2.7.1.107 | YE149_RS07945 or WP_005165710.1 | -
DAGK141: diacylglycerol kinase (n-C14:1) | 1,2-Diacyl-sn-glycerol (ditetradec-7-enoyl, n-C14:1) + ATP => ADP + proton + 1,2-ditetradec-7-enoyl-sn-glycerol 3-phosphate | cytosol | 2.7.1.107 | WP_005165710.1 or YE149_RS07945 | -
DAGK160: diacylglycerol kinase (n-C16:0) | 1,2-Diacyl-sn-glycerol (dihexadecanoyl, n-C16:0) + ATP => ADP + proton + 1,2-dihexadecanoyl-sn-glycerol 3-phosphate | cytosol | 2.7.1.107 | WP_005165710.1 or YE149_RS07945 | -
DAGK161: diacylglycerol kinase (n-C16:1) | 1,2-Diacyl-sn-glycerol (dihexadec-9-enoyl, n-C16:1) + ATP => ADP + proton + 1,2-dihexadec-9-enoyl-sn-glycerol 3-phosphate | cytosol | 2.7.1.107 | WP_005165710.1 or YE149_RS07945 | -
DAGK180: diacylglycerol kinase (n-C18:0) | 1,2-Diacyl-sn-glycerol (dioctadecanoyl, n-C18:0) + ATP => ADP + proton + 1,2-dioctadecanoyl-sn-glycerol 3-phosphate | cytosol | 2.7.1.107 | WP_005165710.1 or YE149_RS07945 | -
DAGK181: diacylglycerol kinase (n-C18:1) | 1,2-Diacyl-sn-glycerol (dioctadec-11-enoyl, n-C18:1) + ATP => ADP + proton + 1,2-dioctadec-11-enoyl-sn-glycerol 3-phosphate | cytosol | 2.7.1.107 | WP_005165710.1 or YE149_RS07945 | -
EPCTX: Ethanolamine-Phosphate Cytidylyltransferase | (2-Aminoethyl)phosphonate + CTP + proton => CMP-2-aminoethylphosphonate + Diphosphate | cytosol | 2.7.7.14 | YE149_RS11725 | -
GCPGPH: Glycerol 1,2-cyclic phosphate 2-glycerophosphohydrolase | Glycerol 1,2-cyclic phosphate + Water <=> DL-Glyceryl 1-phosphate | cytosol | - | WP_005161306.1 | -
GPDDA1: Glycerophosphodiester Phosphodiesterase (Glycerophosphocholine) | sn-Glycero-3-phosphocholine + Water => Choline + Glycerol 3-phosphate + proton | cytosol | 3.1.4.2, 3.1.4.46 | (WP_005160498.1 or YE149_RS04715 or YE149_RS14740 or WP_005163903.1 or WP_005163980.1 or YE149_RS10745) or YE149_RS04890 or WP_005161306.1 | -
CHOLDH: Choline dehydrogenase (NADP) | Choline + Nicotinamide adenine dinucleotide phosphate <=> betaine aldehyde + proton + Nicotinamide adenine dinucleotide phosphate - reduced | cytosol | - | WP_005159767.1 or YE149_RS15385 | -
HMR_0634: Phosphatidylcholine:Sterol O-Acyltransferase | cholesterol + Phosphatidylcholine => lysophosphatidylcholine + cholesterol ester | cytosol | 2.3.1.43 | WP_005158954.1 or YE149_RS12250 | -
LPCHOL23AM: Lysolecithin 2,3-acylmutase | 2-Acyl-Sn-Glycero-3-Phosphocholine <=> lysophosphatidylcholine | cytosol | - | WP_005156280.1 or YE149_RS03625 | -
IAHDGK: anteisoheptadecanoyl-Diacylglycerol kinase | 1,2-Dianteisoheptadecanoyl-sn-glycerol + ATP => ADP + proton + 1,2-dianteisoheptadecanoyl-sn-glycerol 3-phosphate (14-methyl-hexadecanoyl, anteiso-C17) | cytosol | 2.7.1.107 | YE149_RS07945 or WP_005165710.1 | -
IAPDGK: anteisopentadecanoyl-Diacylglycerol kinase | 1,2-Dianteisopentadecanoyl-sn-glycerol + ATP => ADP + proton + 1,2-dianteisopentadecanoyl-sn-glycerol 3-phosphate (12-methyl-tetradecanoyl, anteiso-C15) | cytosol | 2.7.1.107 | WP_005165710.1 or YE149_RS07945 | -
IHDGK: isoheptadecanoyl-Diacylglycerol kinase | 1,2-Diisoheptadecanoyl-sn-glycerol + ATP => ADP + proton + 1,2-diisoheptadecanoyl-sn-glycerol 3-phosphate (15-methyl-hexadecanoyl, iso-C17) | cytosol | 2.7.1.107 | WP_005165710.1 or YE149_RS07945 | -
IHXDGK: isohexadecanoyl-Diacylglycerol kinase | 1,2-Diisohexadecanoyl-sn-glycerol + ATP => ADP + proton + 1,2-diisohexadecanoyl-sn-glycerol 3-phosphate (14-methyl-pentadecanoyl, iso-C16) | cytosol | 2.7.1.107 | WP_005165710.1 or YE149_RS07945 | -
IPDGK: isopentadecanoyl-Diacylglycerol kinase | 1,2-Diisopentadecanoyl-sn-glycerol + ATP => ADP + proton + 1,2-diisopentadecanoyl-sn-glycerol 3-phosphate (13-methyl-tetradecanoyl, iso-C15) | cytosol | 2.7.1.107 | WP_005165710.1 or YE149_RS07945 | -
ITDGK: isotetradecanoyl-Diacylglycerol kinase | 1,2-Diisotetradecanoyl-sn-glycerol + ATP => ADP + proton + 1,2-diisotetradecanoyl-sn-glycerol 3-phosphate (12-methyl-tridecanoyl, iso-C14) | cytosol | 2.7.1.107 | WP_005165710.1 or YE149_RS07945 | -
LPLIPAL1E120: Lysophospholipase L1 (2-acylglycerophosphoethanolamine, n-C12:0) | 1-Acyl-sn-glycero-3-phosphoethanolamine (n-C12:0) + Water => laurate + sn-Glycero-3-phosphoethanolamine + proton | cytosol | 3.1.1.5 | WP_005166224.1 or YE149_RS04910 | -
GPDDA2: Glycerophosphodiester phosphodiesterase (Glycerophosphoethanolamine) | sn-Glycero-3-phosphoethanolamine + Water => Ethanolamine + Glycerol 3-phosphate + proton | cytosol | 3.1.4.46 | (YE149_RS10745 or WP_005163903.1 or YE149_RS14740 or WP_005163980.1 or YE149_RS04715 or WP_005160498.1) or YE149_RS04890 or WP_005161306.1 | -
LPLIPAL1E140: Lysophospholipase L1 (2-acylglycerophosphoethanolamine, n-C14:0) | 1-Acyl-sn-glycero-3-phosphoethanolamine (n-C14:0) + Water => sn-Glycero-3-phosphoethanolamine + proton + tetradecanoate (n-C14:0) | cytosol | 3.1.1.5 | YE149_RS04910 or WP_005166224.1 | -
LPLIPAL1E141: Lysophospholipase L1 (2-acylglycerophosphoethanolamine, n-C14:1) | 1-Acyl-sn-glycero-3-phosphoethanolamine (n-C14:1) + Water => sn-Glycero-3-phosphoethanolamine + proton + tetradecenoate (n-C14:1) | cytosol | 3.1.1.5 | YE149_RS04910 or WP_005166224.1 | -
LPLIPAL1E160: Lysophospholipase L1 (2-acylglycerophosphoethanolamine, n-C16:0) | 1-Acyl-sn-glycero-3-phosphoethanolamine (n-C16:0) + Water => sn-Glycero-3-phosphoethanolamine + proton + Hexadecanoate (n-C16:0) | cytosol | 3.1.1.5 | WP_005166224.1 or YE149_RS04910 | -
LPLIPAL1E161: Lysophospholipase L1 (2-acylglycerophosphoethanolamine, n-C16:1) | 1-Acyl-sn-glycero-3-phosphoethanolamine (n-C16:1) + Water => sn-Glycero-3-phosphoethanolamine + proton + Hexadecenoate (n-C16:1) | cytosol | 3.1.1.5 | YE149_RS04910 or WP_005166224.1 | -
LPLIPAL1E180: Lysophospholipase L1 (2-acylglycerophosphoethanolamine, n-C18:0) | 1-Acyl-sn-glycero-3-phosphoethanolamine (n-C18:0) + Water => sn-Glycero-3-phosphoethanolamine + proton + octadecanoate (n-C18:0) | cytosol | 3.1.1.5 | WP_005166224.1 or YE149_RS04910 | -
LPLIPAL1E181: Lysophospholipase L1 (2-acylglycerophosphoethanolamine, n-C18:1) | 1-Acyl-sn-glycero-3-phosphoethanolamine (n-C18:1) + Water => sn-Glycero-3-phosphoethanolamine + proton + octadecenoate (n-C18:1) | cytosol | 3.1.1.5 | WP_005166224.1 or YE149_RS04910 | -
LPLIPAL1G120: Lysophospholipase L1 (2-acylglycerophosphoglycerol, n-C12:0) | 1-Acyl-sn-glycero-3-phosphoglycerol (n-C12:0) + Water => laurate + Glycerophosphoglycerol + proton | cytosol | 3.1.1.5 | WP_005166224.1 or YE149_RS04910 | -
GPDDA4: Glycerophosphodiester phosphodiesterase (Glycerophosphoglycerol) | Glycerophosphoglycerol + Water => Glycerol 3-phosphate + Glycerol + proton | cytosol | 3.1.4.46 | (WP_005160498.1 or YE149_RS04715 or WP_005163980.1 or WP_005163903.1 or YE149_RS14740 or YE149_RS10745) or YE149_RS04890 | -
LPLIPAL1G140: Lysophospholipase L1 (2-acylglycerophosphoglycerol, n-C14:0) | 1-Acyl-sn-glycero-3-phosphoglycerol (n-C14:0) + Water => Glycerophosphoglycerol + proton + tetradecanoate (n-C14:0) | cytosol | 3.1.1.5 | YE149_RS04910 or WP_005166224.1 | -
LPLIPAL1G141: Lysophospholipase L1 (2-acylglycerophosphoglycerol, n-C14:1) | 1-Acyl-sn-glycero-3-phosphoglycerol (n-C14:1) + Water => Glycerophosphoglycerol + proton + tetradecenoate (n-C14:1) | cytosol | 3.1.1.5 | YE149_RS04910 or WP_005166224.1 | -
LPLIPAL1G160: Lysophospholipase L1 (2-acylglycerophosphoglycerol, n-C16:0) | 1-Acyl-sn-glycero-3-phosphoglycerol (n-C16:0) + Water => Glycerophosphoglycerol + proton + Hexadecanoate (n-C16:0) | cytosol | 3.1.1.5 | WP_005166224.1 or YE149_RS04910 | -
LPLIPAL1G161: Lysophospholipase L1 (2-acylglycerophosphoglycerol, n-C16:1) | 1-Acyl-sn-glycero-3-phosphoglycerol (n-C16:1) + Water => Glycerophosphoglycerol + proton + Hexadecenoate (n-C16:1) | cytosol | 3.1.1.5 | YE149_RS04910 or WP_005166224.1 | -
LPLIPAL1G180: Lysophospholipase L1 (2-acylglycerophosphoglycerol, n-C18:0) | 1-Acyl-sn-glycero-3-phosphoglycerol (n-C18:0) + Water => Glycerophosphoglycerol + proton + octadecanoate (n-C18:0) | cytosol | 3.1.1.5 | WP_005166224.1 or YE149_RS04910 | -
LPLIPAL1G181: Lysophospholipase L1 (2-acylglycerophosphoglycerol, n-C18:1) | 1-Acyl-sn-glycero-3-phosphoglycerol (n-C18:1) + Water => Glycerophosphoglycerol + proton + octadecenoate (n-C18:1) | cytosol | 3.1.1.5 | WP_005166224.1 or YE149_RS04910 | -
LPLIPAL2A120: Lysophospholipase L2 (2-acylglycerophosphotidate, n-C12:0) | 2-dodecanoyl-sn-glycerol 3-phosphate + Water => laurate + Glycerol 3-phosphate + 2 proton | cytosol | 3.1.1.5 | YE149_RS04910 or WP_005166224.1 | -
LPLIPAL2A140: Lysophospholipase L2 (2-acylglycerophosphotidate, n-C14:0) | 2-tetradecanoyl-sn-glycerol 3-phosphate + Water => Glycerol 3-phosphate + 2 proton + tetradecanoate (n-C14:0) | cytosol | 3.1.1.5 | YE149_RS04910 or WP_005166224.1 | -
LPLIPAL2A141: Lysophospholipase L2 (2-acylglycerophosphotidate, n-C14:1) | 2-tetradec-7-enoyl-sn-glycerol 3-phosphate + Water => Glycerol 3-phosphate + 2 proton + tetradecenoate (n-C14:1) | cytosol | 3.1.1.5 | YE149_RS04910 or WP_005166224.1 | -
LPLIPAL2A160: Lysophospholipase L2 (2-acylglycerophosphotidate, n-C16:0) | 2-hexadecanoyl-sn-glycerol 3-phosphate + Water => Glycerol 3-phosphate + 2 proton + Hexadecanoate (n-C16:0) | cytosol | 3.1.1.5 | WP_005166224.1 or YE149_RS04910 | -
LPLIPAL2A161: Lysophospholipase L2 (2-acylglycerophosphotidate, n-C16:1) | 2-hexadec-9-enoyl-sn-glycerol 3-phosphate + Water => Glycerol 3-phosphate + 2 proton + Hexadecenoate (n-C16:1) | cytosol | 3.1.1.5 | YE149_RS04910 or WP_005166224.1 | -
LPLIPAL2A180: Lysophospholipase L2 (2-acylglycerophosphotidate, n-C18:0) | 2-octadecanoyl-sn-glycerol 3-phosphate + Water => Glycerol 3-phosphate + 2 proton + octadecanoate (n-C18:0) | cytosol | 3.1.1.5 | YE149_RS04910 or WP_005166224.1 | -
LPLIPAL2A181: Lysophospholipase L2 (2-acylglycerophosphotidate, n-C18:1) | 2-octadec-11-enoyl-sn-glycerol 3-phosphate + Water => Glycerol 3-phosphate + 2 proton + octadecenoate (n-C18:1) | cytosol | 3.1.1.5 | YE149_RS04910 or WP_005166224.1 | -
LPLIPAL2E120: Lysophospholipase L2 (2-acylglycerophosphoethanolamine, n-C12:0) | 2-Acyl-sn-glycero-3-phosphoethanolamine (n-C12:0) + Water => laurate + sn-Glycero-3-phosphoethanolamine + proton | cytosol | 3.1.1.5 | WP_005166224.1 or YE149_RS04910 | -
LPLIPAL2E140: Lysophospholipase L2 (2-acylglycerophosphoethanolamine, n-C14:0) | 2-Acyl-sn-glycero-3-phosphoethanolamine (n-C14:0) + Water => sn-Glycero-3-phosphoethanolamine + proton + tetradecanoate (n-C14:0) | cytosol | 3.1.1.5 | WP_005166224.1 or YE149_RS04910 | -
LPLIPAL2E141: Lysophospholipase L2 (2-acylglycerophosphoethanolamine, n-C14:1) | 2-Acyl-sn-glycero-3-phosphoethanolamine (n-C14:1) + Water => sn-Glycero-3-phosphoethanolamine + proton + tetradecenoate (n-C14:1) | cytosol | 3.1.1.5 | YE149_RS04910 or WP_005166224.1 | -
LPLIPAL2E160: Lysophospholipase L2 (2-acylglycerophosphoethanolamine, n-C16:0) | 2-Acyl-sn-glycero-3-phosphoethanolamine (n-C16:0) + Water => sn-Glycero-3-phosphoethanolamine + proton + Hexadecanoate (n-C16:0) | cytosol | 3.1.1.5 | WP_005166224.1 or YE149_RS04910 | -
LPLIPAL2E161: Lysophospholipase L2 (2-acylglycerophosphoethanolamine, n-C16:1) | 2-Acyl-sn-glycero-3-phosphoethanolamine (n-C16:1) + Water => sn-Glycero-3-phosphoethanolamine + proton + Hexadecenoate (n-C16:1) | cytosol | 3.1.1.5 | YE149_RS04910 or WP_005166224.1 | -
LPLIPAL2E180: Lysophospholipase L2 (2-acylglycerophosphoethanolamine, n-C18:0) | 2-Acyl-sn-glycero-3-phosphoethanolamine (n-C18:0) + Water => sn-Glycero-3-phosphoethanolamine + proton + octadecanoate (n-C18:0) | cytosol | 3.1.1.5 | WP_005166224.1 or YE149_RS04910 | -
LPLIPAL2E181: Lysophospholipase L2 (2-acylglycerophosphoethanolamine, n-C18:1) | 2-Acyl-sn-glycero-3-phosphoethanolamine (n-C18:1) + Water => sn-Glycero-3-phosphoethanolamine + proton + octadecenoate (n-C18:1) | cytosol | 3.1.1.5 | YE149_RS04910 or WP_005166224.1 | -
LPLIPAL2G120: Lysophospholipase L2 (2-acylglycerophosphoglycerol, n-C12:0) | 2-Acyl-sn-glycero-3-phosphoglycerol (n-C12:0) + Water => laurate + Glycerophosphoglycerol + proton | cytosol | 3.1.1.5 | WP_005166224.1 or YE149_RS04910 | -
LPLIPAL2G140: Lysophospholipase L2 (2-acylglycerophosphoglycerol, n-C14:0) | 2-Acyl-sn-glycero-3-phosphoglycerol (n-C14:0) + Water => Glycerophosphoglycerol + proton + tetradecanoate (n-C14:0) | cytosol | 3.1.1.5 | WP_005166224.1 or YE149_RS04910 | -
LPLIPAL2G141: Lysophospholipase L2 (2-acylglycerophosphoglycerol, n-C14:1) | 2-Acyl-sn-glycero-3-phosphoglycerol (n-C14:1) + Water => Glycerophosphoglycerol + proton + tetradecenoate (n-C14:1) | cytosol | 3.1.1.5 | WP_005166224.1 or YE149_RS04910 | -
LPLIPAL2G160: Lysophospholipase L2 (2-acylglycerophosphoglycerol, n-C16:0) | 2-Acyl-sn-glycero-3-phosphoglycerol (n-C16:0) + Water => Glycerophosphoglycerol + proton + Hexadecanoate (n-C16:0) | cytosol | 3.1.1.5 | WP_005166224.1 or YE149_RS04910 | -
LPLIPAL2G161: Lysophospholipase L2 (2-acylglycerophosphoglycerol, n-C16:1) | 2-Acyl-sn-glycero-3-phosphoglycerol (n-C16:1) + Water => Glycerophosphoglycerol + proton + Hexadecenoate (n-C16:1) | cytosol | 3.1.1.5 | YE149_RS04910 or WP_005166224.1 | -
LPLIPAL2G180: Lysophospholipase L2 (2-acylglycerophosphoglycerol, n-C18:0) | 2-Acyl-sn-glycero-3-phosphoglycerol (n-C18:0) + Water => Glycerophosphoglycerol + proton + octadecanoate (n-C18:0) | cytosol | 3.1.1.5 | YE149_RS04910 or WP_005166224.1 | -
LPLIPAL2G181: Lysophospholipase L2 (2-acylglycerophosphoglycerol, n-C18:1) | 2-Acyl-sn-glycero-3-phosphoglycerol (n-C18:1) + Water => Glycerophosphoglycerol + proton + octadecenoate (n-C18:1) | cytosol | 3.1.1.5 | YE149_RS04910 or WP_005166224.1 | -
SERPEAPH: Serine-phosphoethanolamine ethanolaminephosphohydrolase | Water + Serine phosphoethanolamine <=> O-phosphonatoethanaminium(1-) + proton + L-serine | cytosol | - | WP_005163397.1 or YE149_RS09115 or YE149_RS11985 | -
PETHCT: Phosphoethanolamine Cytidyltransferase | CTP + O-phosphonatoethanaminium(1-) + proton => CDP-ethanolamine(1-) + Diphosphate | cytosol | 2.7.7.14 | YE149_RS11725 | -
AGLPET: Alkyl Acylglycerol Phosphoethanolamine Transferase | 1-alkyl 2-acylglycerol + CDP-ethanolamine(1-) + proton => 1-alkyl 2-acylglycerol 3-phosphoethanolamine + CMP + Water | cytosol | - | WP_005156870.1 or YE149_RS02530 | -
r0480: S-Adenosyl-L-Methionine:Ethanolamine-Phosphate N-Methyltransferase | S-Adenosyl-L-methionine + O-phosphonatoethanaminium(1-) <=> N-methylethanolaminium phosphate(1-) + S-Adenosyl-L-homocysteine + proton | cytosol | 2.1.1.103 | WP_005157725.1 or WP_005157412.1 or WP_005166100.1 | -
MEAPCT: CTP:N-methylethanolamine-phosphate cytidylyltransferase | N-methylethanolaminium phosphate(1-) + CTP + proton <=> CDP-N-methylethanolamine + Diphosphate | cytosol | - | WP_005163297.1 or YE149_RS10055 | -